AGORA2 Ruminococcaceae nov ERR2230068: Beta-alanine metabolism
Organism: Ruminococcaceae nov ERR2230068
3 reactions and 1 gene.

reaction | equation | compartment | EC | gene rule | PMID
ABUTD: Aminobutyraldehyde Dehydrogenase | 4-Aminobutanal + Water + Nicotinamide adenine dinucleotide -> 4-Aminobutanoate + 2 proton + Nicotinamide adenine dinucleotide - reduced | cytosol | 1.2.1.-, 1.2.1.19, 1.2.1.3 | ERR2230068.contigs.RAST.CDS.2243 | -
ABUTR: 4-Aminobutyraldehyde:nad[c]+ oxidoreductase | 4-Aminobutanal + Water + Nicotinamide adenine dinucleotide phosphate <-> 4-Aminobutanoate + 2 proton + Nicotinamide adenine dinucleotide phosphate - reduced | cytosol | 1.2.1.3 | ERR2230068.contigs.RAST.CDS.2243 | -
BAMPPALDOX: Beta-Aminopropion Aldehyde:NAD+ Oxidoreductase | beta-Aminopropion aldehyde + Water + Nicotinamide adenine dinucleotide -> beta-alanine + 2 proton + Nicotinamide adenine dinucleotide - reduced | cytosol | - | ERR2230068.contigs.RAST.CDS.2243 | -